One subsystem of Model Exported from COBRA Toolbox (emilpaulitz/PCM), a genome-scale metabolic model of an organism or community that the file does not name: 4 reactions and 2 genes.

reaction | equation | compartment | EC | gene rule | PMID
L-Aspartate:2-oxoglutarate aminotransferase | alpha-Ketoglutarate, 2-Oxoglutarate + Aspartate → Glutamate + Oxaloacetate | chloroplast | 2.6.1.1 | ATTsu_0_2G22060 | -
L-Aspartate:2-oxoglutarate aminotransferase (reversible) | Glutamate + Oxaloacetate → alpha-Ketoglutarate, 2-Oxoglutarate + Aspartate | chloroplast | 2.6.1.1 | ATTsu_0_2G22060 | -
L-Aspartate:2-oxoglutarate aminotransferase | alpha-Ketoglutarate, 2-Oxoglutarate + Aspartate → Glutamate + Oxaloacetate | chloroplast | 2.6.1.1 | ATTsu_0_4G39200 | -
L-Aspartate:2-oxoglutarate aminotransferase (reversible) | Glutamate + Oxaloacetate → alpha-Ketoglutarate, 2-Oxoglutarate + Aspartate | chloroplast | 2.6.1.1 | ATTsu_0_4G39200 | -

Genes: ATTsu_0_2G22060, ATTsu_0_4G39200

Subsystem: MetaCyc:L-aspartate biosynthesis